# Cardiolipin Biosynthesis CL(i-12:0/i-16:0/a-15:0/i-24:0)[rac] (SMP0442389)

Organism: Homo sapiens
Category: Metabolite Pathway / Metabolic

## Description
Cardiolipin (CL) is an important component of the inner mitochondrial membrane where it constitutes about 20% of the total lipid composition. It is essential for the optimal function of numerous enzymes that are involved in mitochondrial energy metabolism (Wikipedia). Cardiolipin biosynthesis occurs mainly in the mitochondria, but there also exists an alternative synthesis route for CDP-diacylglycerol that takes place in the endoplasmic reticulum. This second route may supplement this pathway. All membrane-localized enzymes are coloured dark green in the image. First, dihydroxyacetone phosphate (or glycerone phosphate) from glycolysis is used by the cytosolic enzyme glycerol-3-phosphate dehydrogenase [NAD(+)] to synthesize sn-glycerol 3-phosphate. Second, the mitochondrial outer membrane enzyme glycerol-3-phosphate acyltransferase esterifies an acyl-group to the sn-1 position of sn-glycerol 3-phosphate to form 1-acyl-sn-glycerol 3-phosphate (lysophosphatidic acid or LPA). Third, the enzyme 1-acyl-sn-glycerol-3-phosphate acyltransferase converts LPA into phosphatidic acid (PA or 1,2-diacyl-sn-glycerol 3-phosphate) by esterifying an acyl-group to the sn-2 position of the glycerol backbone. PA is then transferred to the inner mitochondrial membrane to continue cardiolipin synthesis. Fourth, magnesium-dependent phosphatidate cytidylyltransferase catalyzes the conversion of PA into CDP-diacylglycerol. Fifth, CDP-diacylglycerol--glycerol-3-phosphate 3-phosphatidyltransferase synthesizes phosphatidylglycerophosphate (PGP). Sixth, phosphatidylglycerophosphatase and protein-tyrosine phosphatase dephosphorylates PGP to form phosphatidylglycerol (PG). Last, cardiolipin synthase catalyzes the synthesis of cardiolipin by transferring a phosphatidyl group from a second CDP-diacylglycerol to PG. It requires a divalent metal cation cofactor.

## References
PMID 16678169, PMID 21173190, PMID 22409430, PMID 16460752, PMID 24549054, PMID 7772607, PMID 14702039, PMID 17974005